One subsystem of AGORA2 Mycobacterium abscessus 5S 0422, a genome-scale metabolic model of Mycobacterium abscessus 5S 0422, version 2.01: 14 reactions and 15 genes.
Reactions are grouped by the subsystem they have in other AGORA2 strains.

- 5-amino-1-(5-phospho-D-ribosyl)imidazole-4-carboxylate + H+ -> 5-amino-1-(5-phospho-D-ribosyl)imidazole + CO2 in the cytoplasm. 5aizc decarboxylase (EC 4.1.1.21), encoded by (HK05_RS06230 and HK05_RS06235) or HK05_RS06230 or HK05_RS06235.
- Adenosine + H2O + H+ -> Inosine + Ammonium in the cytoplasm. Adenosine Deaminase (EC 3.5.4.4), encoded by HK05_RS05955.
- Inosine + phosphate <-> Hypoxanthine + alpha-D-Ribose 1-phosphate in the cytoplasm. Purine-Nucleoside Phosphorylase (Inosine) (EC 2.4.2.1, 2.4.2.15), encoded by HK05_RS06005.
- Deoxyinosine + phosphate <-> 2-Deoxy-D-ribose 1-phosphate + Hypoxanthine in the cytoplasm. Purine-Nucleoside Phosphorylase (Deoxyinosine) (EC 2.4.2.1, 2.4.2.4), encoded by HK05_RS06005.
- 2-deoxyadenosine + phosphate <-> 2-Deoxy-D-ribose 1-phosphate + Adenine in the cytoplasm. Purine-Nucleoside Phosphorylase (Deoxyadenosine) (EC 2.4.2.1), encoded by HK05_RS06005.
- Deoxyguanosine + phosphate <-> 2-Deoxy-D-ribose 1-phosphate + Guanine in the cytoplasm. Purine-Nucleoside Phosphorylase (Deoxyguanosine) (EC 2.4.2.1, 2.4.2.4), encoded by HK05_RS06005.
- Guanine + H2O + H+ -> Ammonium + Xanthine in the cytoplasm. Guanine Deaminase (EC 3.5.4.3), encoded by HK05_RS25105 or HK05_RS11045 or HK05_RS11040.
- Diphosphate + Xanthosine 5-phosphate <-> 5-Phospho-alpha-D-ribose 1-diphosphate + Xanthine in the cytoplasm. Xanthine phosphoribosyltransferase, reversible (EC 2.4.2.22, 2.4.2.8), encoded by HK05_RS09540.
- H2O + NAD+ + Xanthine -> H+ + NADH + Urate in the cytoplasm. Xanthine:NAD+ Oxidoreductase (EC 1.17.1.4), encoded by HK05_RS11055 and HK05_RS11050 and HK05_RS11055.
- H2O + O2 + Urate -> 5-Hydroxyisourate + Hydrogen peroxide in the cytoplasm. urate[c]:oxygen oxidoreductase (EC 1.7.3.3), encoded by HK05_RS09510 or HK05_RS11025.
- Guanosine + phosphate <-> Guanine + alpha-D-Ribose 1-phosphate in the cytoplasm. Purine-Nucleoside Phosphorylase (Guanosine) (EC 2.4.2.1, 2.4.2.15), encoded by HK05_RS06005.
- Adenosine + H2O -> Adenine + D-ribose in the cytoplasm. adenosine hydrolase (EC 3.2.2.8), encoded by HK05_RS05765.
- allantoate + H2O <-> (-)-Ureidoglycolate + Urea in the cytoplasm. Allantoate amidinohydrolase (EC 3.5.3.4), encoded by HK05_RS10980.
- Allantoin <-> (R)-Allantoin in the cytoplasm. (S)(+)-Allantoin racemase, encoded by HK05_RS11010.

Subsystem: Purine catabolism